Arginine biosynthesis - Corynebacterium pseudotuberculosis 267
KEGG pathway cor00220
Organism: Corynebacterium pseudotuberculosis 267 (Prokaryotes > Bacteria > Actinomycetota > Corynebacterium)
Projected from a reference pathway through KEGG orthologs, so not all of it need apply to this organism.
Class: Metabolism > Amino acid metabolism

Ornithine biosynthesis, glutamate => ornithine (module M00028, complete in this genome):
1) L-Glutamate => N-Acetyl-L-glutamate. Acetyl-CoA + L-Glutamate <=> CoA + N-Acetyl-L-glutamate (R00259, EC 2.3.1.1). Catalysed by glutamate N-acetyltransferase / amino-acid N-acetyltransferase: argJ (Cp267_0991); N-acetylglutamate synthase: Cp267_1894.
2) N-Acetyl-L-glutamate => N-Acetyl-L-glutamate 5-phosphate. ATP + N-Acetyl-L-glutamate <=> ADP + N-Acetyl-L-glutamate 5-phosphate (R02649, EC 2.7.2.8). Catalysed by acetylglutamate kinase: argB (Cp267_0992).
3) N-Acetyl-L-glutamate 5-phosphate => N-Acetyl-L-glutamate 5-semialdehyde. N-Acetyl-L-glutamate 5-semialdehyde + Orthophosphate + NADP+ <=> N-Acetyl-L-glutamate 5-phosphate + NADPH + H+ (R03443, EC 1.2.1.38). Catalysed by N-acetyl-gamma-glutamyl-phosphate reductase: argC (Cp267_0990).
4) N-Acetyl-L-glutamate 5-semialdehyde => N-Acetylornithine. N-Acetylornithine + 2-Oxoglutarate <=> N-Acetyl-L-glutamate 5-semialdehyde + L-Glutamate (R02283, EC 2.6.1.11). Catalysed by acetylornithine/N-succinyldiaminopimelate aminotransferase: argD (Cp267_0993).
5) N-Acetylornithine <=> L-Ornithine. N-Acetylornithine + L-Glutamate <=> L-Ornithine + N-Acetyl-L-glutamate (R02282, EC 2.3.1.35). Catalysed by glutamate N-acetyltransferase / amino-acid N-acetyltransferase: argJ.

Arginine biosynthesis, ornithine => arginine (module M00844, complete in this genome):
1) Carbamoyl phosphate + L-Ornithine => L-Citrulline. Carbamoyl phosphate + L-Ornithine <=> Orthophosphate + L-Citrulline (R01398, EC 2.1.3.3). Catalysed by ornithine carbamoyltransferase: argF (Cp267_0994).
2) L-Citrulline + L-Aspartate => N-(L-Arginino)succinate. ATP + L-Citrulline + L-Aspartate <=> AMP + Diphosphate + N-(L-Arginino)succinate (R01954, EC 6.3.4.5). Catalysed by argininosuccinate synthase: argG (Cp267_0996).
3) N-(L-Arginino)succinate => L-Arginine + Fumarate. N-(L-Arginino)succinate <=> Fumarate + L-Arginine (R01086, EC 4.3.2.1). Catalysed by argininosuccinate lyase: argH (Cp267_0997).

Ornithine-ammonia cycle (module M00978, partly present):
1) Ammonia => L-Glutamine. ATP + L-Glutamate + Ammonia <=> ADP + Orthophosphate + L-Glutamine (R00253, EC 6.3.1.2). Catalysed by glutamine synthetase: glnA2 (Cp267_1545).
2) L-Glutamine => Carbamoyl phosphate. 2 ATP + L-Glutamine + HCO3- + H2O <=> 2 ADP + Orthophosphate + L-Glutamate + Carbamoyl phosphate (R00575, EC 6.3.5.5). Catalysed by carbamoyl-phosphate synthase large subunit: carB (Cp267_1180); carbamoyl-phosphate synthase small subunit: carA (Cp267_1181).
3) Carbamoyl phosphate => L-Citrulline. Reaction R01398 (argF), as in step 1 of module M00844.
4) L-Citrulline => N-(L-Arginino)succinate. Reaction R01954 (argG), as in step 2 of module M00844.
5) N-(L-Arginino)succinate => L-Arginine. Reaction R01086 (argH), as in step 3 of module M00844.
6) L-Arginine => CO2 + Ammonia. Reaction R13308. No gene is listed for this step.

Further reactions:
* L-Glutamate <=> Ammonia. L-Glutamate + NADP+ + H2O <=> 2-Oxoglutarate + Ammonia + NADPH + H+ (R00248, EC 1.4.1.4). Catalysed by glutamate dehydrogenase (NADP+): gdh (Cp267_1397).
* L-Glutamine => Ammonia. L-Glutamine + H2O <=> L-Glutamate + Ammonia (R00256, EC 3.5.1.2, 6.3.5.5). Catalysed by carbamoyl-phosphate synthase large subunit: carB; carbamoyl-phosphate synthase small subunit: carA; phosphoribosylformylglycinamidine synthase subunit PurQ / glutaminase: purQ (Cp267_1798).
* Urea => Ammonia + HCO3-. Urea + 2 H2O <=> HCO3- + 2 Ammonia (R13420, EC 3.5.1.5). Catalysed by urease subunit alpha: ureC (Cp267_1993); urease subunit beta: ureB (Cp267_1994); urease subunit gamma: ureA (Cp267_1995).
* 2-Oxoglutarate => L-Glutamate. L-Alanine + 2-Oxoglutarate <=> Pyruvate + L-Glutamate (R00258, EC 2.6.1.2). Catalysed by alanine-synthesizing transaminase: aspC (Cp267_1998).

Modules complete in this genome:
* Ornithine biosynthesis, glutamate => ornithine (M00028)
* Arginine biosynthesis, ornithine => arginine (M00844)
